# Tryptophan metabolism - Cutibacterium acnes subsp. defendens ATCC 11828
KEGG pathway pad00380
Organism: Cutibacterium acnes subsp. defendens ATCC 11828 (Prokaryotes > Bacteria > Actinomycetota > Cutibacterium)
Derived from the reference map by orthology, which does not show that the pathway is active here.
Only part of this genome's gene assignments is listed here.
Class: Metabolism > Amino acid metabolism

Reactions
- L-Tryptophan => Indole. L-Tryptophan + H2O <=> Indole + Pyruvate + Ammonia (R00673, EC 4.1.99.1). Catalysed by tryptophanase: tnaA (TIIST44_09280).
- 3-Hydroxyanthranilate => Cinnavalininate. 2 3-Hydroxyanthranilate + 4 Oxygen <=> Cinnavalininate + 2 Superoxide + 2 Hydrogen peroxide + 2 H+ (R02670, EC 1.11.1.6). Catalysed by catalase: TIIST44_05125.
- (Indol-3-yl)acetamide => Indole-3-acetate. (Indol-3-yl)acetamide + H2O <=> Indole-3-acetate + Ammonia (R03096, EC 3.5.1.4). Catalysed by amidase: TIIST44_03045.
- 3-Hydroxykynurenamine => 4,8-Dihydroxyquinoline. 3-Hydroxykynurenamine + Oxygen <=> 4,8-Dihydroxyquinoline + Ammonia + Hydrogen peroxide (R04907, EC 1.4.3.4). Catalysed by monoamine oxidase: TIIST44_05945.
- 2-Oxoadipate => Glutaryl-CoA. 2-Oxoadipate + CoA + NAD+ <=> Glutaryl-CoA + CO2 + NADH + H+ (R01933, EC 1.2.1.-). Catalysed by dihydrolipoyl dehydrogenase: TIIST44_08480.
- 5-Hydroxykynurenamine => 4,6-Dihydroxyquinoline. 5-Hydroxykynurenamine + H2O + Oxygen <=> 4,6-Dihydroxyquinoline + Ammonia + Hydrogen peroxide + H2O (R04908, EC 1.4.3.4). Catalysed by monoamine oxidase: TIIST44_05945.
- Serotonin => 5-Hydroxyindoleacetaldehyde. Serotonin + H2O + Oxygen <=> 5-Hydroxyindoleacetaldehyde + Ammonia + Hydrogen peroxide (R02908, EC 1.4.3.4). Catalysed by monoamine oxidase: TIIST44_05945.
- Tryptamine => Indole-3-acetaldehyde. Tryptamine + H2O + Oxygen <=> Indole-3-acetaldehyde + Ammonia + Hydrogen peroxide (R02173, EC 1.4.3.4). Catalysed by monoamine oxidase: TIIST44_05945.
